Reactions with no subsystem in Komagataella phaffii GS115 (part 75 of 115)
Subsystem of modelPP_PH20 (edkerk/pcSecYeastSpecies), a genome-scale metabolic model of Komagataella phaffii GS115. It holds 18090 reactions and 849 genes.

15254. r_PAS_chr1-1_0402_peptide_translation
   3002 H2O + 1501 ATP + 1501 GTP + 17 L-Tyrosyl-tRNA(Tyr) + 26 L-Alanyl-tRNA(Ala) + 36 L-Arginyl-tRNA(Arg) + 56 L-Asparaginyl-tRNA(Asn) + 2 L-Cysteinyl-tRNA(Cys) + 39 L-Glutaminyl-tRNA(Gln) + 35 Glycyl-tRNA(Gly) + 25 L-Histidyl-tRNA(His) + 41 L-Isoleucyl-tRNA(Ile) + 52 L-Leucyl-tRNA(Leu) + 48 L-Lysine-tRNA (Lys) + 8 L-Methionyl-tRNA (Met) + 17 L-Phenylalanyl-tRNA(Phe) + 37 L-Prolyl-tRNA(Pro) + 88 L-Seryl-tRNA(Ser) + 34 L-Threonyl-tRNA(Thr) + 10 L-Tryptophanyl-tRNA(Trp) + 26 L-Valyl-tRNA(Val) + 73 L-Aspartyl-tRNA(Asp) + 80 L-Glutamyl-tRNA(Glu) -> 3002 H+ + 3002 Phosphate + 1501 ADP + 1501 GDP + 17 tRNA(Tyr) + 26 tRNA(Ala) + 36 tRNA(Arg) + 56 tRNA(Asn) + 2 tRNA(Cys) + 39 tRNA(Gln) + 35 tRNA(Gly) + 25 tRNA(His) + 41 tRNA(Ile) + 52 tRNA(Leu) + 48 tRNA(Lys) + 8 tRNA(Met) + 17 tRNA(Phe) + 37 tRNA(Pro) + 88 tRNA(Ser) + 34 tRNA(Thr) + 10 tRNA(Trp) + 26 tRNA(Val) + 73 tRNA(Asp) + 80 tRNA (Glu) + PAS_chr1-1_0402_peptide  (cytoplasm)

15255. r_PAS_chr1-1_0411_peptide_translation
   1762 H2O + 881 ATP + 881 GTP + 25 L-Tyrosyl-tRNA(Tyr) + 14 L-Alanyl-tRNA(Ala) + 16 L-Arginyl-tRNA(Arg) + 21 L-Asparaginyl-tRNA(Asn) + 9 L-Cysteinyl-tRNA(Cys) + 13 L-Glutaminyl-tRNA(Gln) + 35 Glycyl-tRNA(Gly) + 8 L-Histidyl-tRNA(His) + 36 L-Isoleucyl-tRNA(Ile) + 65 L-Leucyl-tRNA(Leu) + 21 L-Lysine-tRNA (Lys) + 12 L-Methionyl-tRNA (Met) + 30 L-Phenylalanyl-tRNA(Phe) + 19 L-Prolyl-tRNA(Pro) + 25 L-Seryl-tRNA(Ser) + 19 L-Threonyl-tRNA(Thr) + 12 L-Tryptophanyl-tRNA(Trp) + 28 L-Valyl-tRNA(Val) + 17 L-Aspartyl-tRNA(Asp) + 15 L-Glutamyl-tRNA(Glu) -> 1762 H+ + 1762 Phosphate + 881 ADP + 881 GDP + 25 tRNA(Tyr) + 14 tRNA(Ala) + 16 tRNA(Arg) + 21 tRNA(Asn) + 9 tRNA(Cys) + 13 tRNA(Gln) + 35 tRNA(Gly) + 8 tRNA(His) + 36 tRNA(Ile) + 65 tRNA(Leu) + 21 tRNA(Lys) + 12 tRNA(Met) + 30 tRNA(Phe) + 19 tRNA(Pro) + 25 tRNA(Ser) + 19 tRNA(Thr) + 12 tRNA(Trp) + 28 tRNA(Val) + 17 tRNA(Asp) + 15 tRNA (Glu) + PAS_chr1-1_0411_peptide  (cytoplasm)

15256. r_PAS_chr1-1_0418_peptide_translation
   1050 H2O + 525 ATP + 525 GTP + 10 L-Tyrosyl-tRNA(Tyr) + 24 L-Alanyl-tRNA(Ala) + 4 L-Arginyl-tRNA(Arg) + 10 L-Asparaginyl-tRNA(Asn) + 4 L-Cysteinyl-tRNA(Cys) + 6 L-Glutaminyl-tRNA(Gln) + 24 Glycyl-tRNA(Gly) + 3 L-Histidyl-tRNA(His) + 19 L-Isoleucyl-tRNA(Ile) + 27 L-Leucyl-tRNA(Leu) + 5 L-Lysine-tRNA (Lys) + 6 L-Methionyl-tRNA (Met) + 19 L-Phenylalanyl-tRNA(Phe) + 13 L-Prolyl-tRNA(Pro) + 19 L-Seryl-tRNA(Ser) + 23 L-Threonyl-tRNA(Thr) + 7 L-Tryptophanyl-tRNA(Trp) + 23 L-Valyl-tRNA(Val) + 9 L-Aspartyl-tRNA(Asp) + 7 L-Glutamyl-tRNA(Glu) -> 1050 H+ + 1050 Phosphate + 525 ADP + 525 GDP + 10 tRNA(Tyr) + 24 tRNA(Ala) + 4 tRNA(Arg) + 10 tRNA(Asn) + 4 tRNA(Cys) + 6 tRNA(Gln) + 24 tRNA(Gly) + 3 tRNA(His) + 19 tRNA(Ile) + 27 tRNA(Leu) + 5 tRNA(Lys) + 6 tRNA(Met) + 19 tRNA(Phe) + 13 tRNA(Pro) + 19 tRNA(Ser) + 23 tRNA(Thr) + 7 tRNA(Trp) + 23 tRNA(Val) + 9 tRNA(Asp) + 7 tRNA (Glu) + PAS_chr1-1_0418_peptide  (cytoplasm)

15257. r_PAS_chr1-1_0420_peptide_translation
   1098 H2O + 549 ATP + 549 GTP + 7 L-Tyrosyl-tRNA(Tyr) + 16 L-Alanyl-tRNA(Ala) + 13 L-Arginyl-tRNA(Arg) + 8 L-Asparaginyl-tRNA(Asn) + 5 L-Cysteinyl-tRNA(Cys) + 5 L-Glutaminyl-tRNA(Gln) + 17 Glycyl-tRNA(Gly) + 7 L-Histidyl-tRNA(His) + 14 L-Isoleucyl-tRNA(Ile) + 38 L-Leucyl-tRNA(Leu) + 15 L-Lysine-tRNA (Lys) + 6 L-Methionyl-tRNA (Met) + 27 L-Phenylalanyl-tRNA(Phe) + 13 L-Prolyl-tRNA(Pro) + 30 L-Seryl-tRNA(Ser) + 13 L-Threonyl-tRNA(Thr) + 3 L-Tryptophanyl-tRNA(Trp) + 12 L-Valyl-tRNA(Val) + 16 L-Aspartyl-tRNA(Asp) + 9 L-Glutamyl-tRNA(Glu) -> 1098 H+ + 1098 Phosphate + 549 ADP + 549 GDP + 7 tRNA(Tyr) + 16 tRNA(Ala) + 13 tRNA(Arg) + 8 tRNA(Asn) + 5 tRNA(Cys) + 5 tRNA(Gln) + 17 tRNA(Gly) + 7 tRNA(His) + 14 tRNA(Ile) + 38 tRNA(Leu) + 15 tRNA(Lys) + 6 tRNA(Met) + 27 tRNA(Phe) + 13 tRNA(Pro) + 30 tRNA(Ser) + 13 tRNA(Thr) + 3 tRNA(Trp) + 12 tRNA(Val) + 16 tRNA(Asp) + 9 tRNA (Glu) + PAS_chr1-1_0420_peptide  (cytoplasm)

15258. r_PAS_chr1-1_0424_peptide_translation
   1122 H2O + 561 ATP + 561 GTP + 10 L-Tyrosyl-tRNA(Tyr) + 15 L-Alanyl-tRNA(Ala) + 15 L-Arginyl-tRNA(Arg) + 21 L-Asparaginyl-tRNA(Asn) + 4 L-Cysteinyl-tRNA(Cys) + 11 L-Glutaminyl-tRNA(Gln) + 11 Glycyl-tRNA(Gly) + 5 L-Histidyl-tRNA(His) + 22 L-Isoleucyl-tRNA(Ile) + 27 L-Leucyl-tRNA(Leu) + 11 L-Lysine-tRNA (Lys) + 8 L-Methionyl-tRNA (Met) + 14 L-Phenylalanyl-tRNA(Phe) + 10 L-Prolyl-tRNA(Pro) + 19 L-Seryl-tRNA(Ser) + 22 L-Threonyl-tRNA(Thr) + 5 L-Tryptophanyl-tRNA(Trp) + 22 L-Valyl-tRNA(Val) + 17 L-Aspartyl-tRNA(Asp) + 11 L-Glutamyl-tRNA(Glu) -> 1122 H+ + 1122 Phosphate + 561 ADP + 561 GDP + 10 tRNA(Tyr) + 15 tRNA(Ala) + 15 tRNA(Arg) + 21 tRNA(Asn) + 4 tRNA(Cys) + 11 tRNA(Gln) + 11 tRNA(Gly) + 5 tRNA(His) + 22 tRNA(Ile) + 27 tRNA(Leu) + 11 tRNA(Lys) + 8 tRNA(Met) + 14 tRNA(Phe) + 10 tRNA(Pro) + 19 tRNA(Ser) + 22 tRNA(Thr) + 5 tRNA(Trp) + 22 tRNA(Val) + 17 tRNA(Asp) + 11 tRNA (Glu) + PAS_chr1-1_0424_peptide  (cytoplasm)

15259. r_PAS_chr1-1_0427_peptide_translation
   922 H2O + 461 ATP + 461 GTP + 5 L-Tyrosyl-tRNA(Tyr) + 6 L-Alanyl-tRNA(Ala) + 17 L-Arginyl-tRNA(Arg) + 13 L-Asparaginyl-tRNA(Asn) + 3 L-Cysteinyl-tRNA(Cys) + 15 L-Glutaminyl-tRNA(Gln) + 17 Glycyl-tRNA(Gly) + 6 L-Histidyl-tRNA(His) + 20 L-Isoleucyl-tRNA(Ile) + 32 L-Leucyl-tRNA(Leu) + 13 L-Lysine-tRNA (Lys) + 4 L-Methionyl-tRNA (Met) + 6 L-Phenylalanyl-tRNA(Phe) + 6 L-Prolyl-tRNA(Pro) + 14 L-Seryl-tRNA(Ser) + 17 L-Threonyl-tRNA(Thr) + 2 L-Tryptophanyl-tRNA(Trp) + 8 L-Valyl-tRNA(Val) + 12 L-Aspartyl-tRNA(Asp) + 14 L-Glutamyl-tRNA(Glu) -> 922 H+ + 922 Phosphate + 461 ADP + 461 GDP + 5 tRNA(Tyr) + 6 tRNA(Ala) + 17 tRNA(Arg) + 13 tRNA(Asn) + 3 tRNA(Cys) + 15 tRNA(Gln) + 17 tRNA(Gly) + 6 tRNA(His) + 20 tRNA(Ile) + 32 tRNA(Leu) + 13 tRNA(Lys) + 4 tRNA(Met) + 6 tRNA(Phe) + 6 tRNA(Pro) + 14 tRNA(Ser) + 17 tRNA(Thr) + 2 tRNA(Trp) + 8 tRNA(Val) + 12 tRNA(Asp) + 14 tRNA (Glu) + PAS_chr1-1_0427_peptide  (cytoplasm)

15260. r_PAS_chr1-1_0428_peptide_translation
   4362 H2O + 2181 ATP + 2181 GTP + 28 L-Tyrosyl-tRNA(Tyr) + 85 L-Alanyl-tRNA(Ala) + 43 L-Arginyl-tRNA(Arg) + 47 L-Asparaginyl-tRNA(Asn) + 18 L-Cysteinyl-tRNA(Cys) + 34 L-Glutaminyl-tRNA(Gln) + 66 Glycyl-tRNA(Gly) + 20 L-Histidyl-tRNA(His) + 74 L-Isoleucyl-tRNA(Ile) + 85 L-Leucyl-tRNA(Leu) + 62 L-Lysine-tRNA (Lys) + 36 L-Methionyl-tRNA (Met) + 51 L-Phenylalanyl-tRNA(Phe) + 47 L-Prolyl-tRNA(Pro) + 80 L-Seryl-tRNA(Ser) + 60 L-Threonyl-tRNA(Thr) + 16 L-Tryptophanyl-tRNA(Trp) + 108 L-Valyl-tRNA(Val) + 73 L-Aspartyl-tRNA(Asp) + 57 L-Glutamyl-tRNA(Glu) -> 4362 H+ + 4362 Phosphate + 2181 ADP + 2181 GDP + 28 tRNA(Tyr) + 85 tRNA(Ala) + 43 tRNA(Arg) + 47 tRNA(Asn) + 18 tRNA(Cys) + 34 tRNA(Gln) + 66 tRNA(Gly) + 20 tRNA(His) + 74 tRNA(Ile) + 85 tRNA(Leu) + 62 tRNA(Lys) + 36 tRNA(Met) + 51 tRNA(Phe) + 47 tRNA(Pro) + 80 tRNA(Ser) + 60 tRNA(Thr) + 16 tRNA(Trp) + 108 tRNA(Val) + 73 tRNA(Asp) + 57 tRNA (Glu) + PAS_chr1-1_0428_peptide  (cytoplasm)

15261. r_PAS_chr1-1_0430_peptide_translation
   2178 H2O + 1089 ATP + 1089 GTP + 20 L-Tyrosyl-tRNA(Tyr) + 42 L-Alanyl-tRNA(Ala) + 41 L-Arginyl-tRNA(Arg) + 23 L-Asparaginyl-tRNA(Asn) + 12 L-Cysteinyl-tRNA(Cys) + 19 L-Glutaminyl-tRNA(Gln) + 46 Glycyl-tRNA(Gly) + 10 L-Histidyl-tRNA(His) + 36 L-Isoleucyl-tRNA(Ile) + 42 L-Leucyl-tRNA(Leu) + 22 L-Lysine-tRNA (Lys) + 14 L-Methionyl-tRNA (Met) + 22 L-Phenylalanyl-tRNA(Phe) + 24 L-Prolyl-tRNA(Pro) + 39 L-Seryl-tRNA(Ser) + 21 L-Threonyl-tRNA(Thr) + 46 L-Valyl-tRNA(Val) + 32 L-Aspartyl-tRNA(Asp) + 33 L-Glutamyl-tRNA(Glu) -> 2178 H+ + 2178 Phosphate + 1089 ADP + 1089 GDP + 20 tRNA(Tyr) + 42 tRNA(Ala) + 41 tRNA(Arg) + 23 tRNA(Asn) + 12 tRNA(Cys) + 19 tRNA(Gln) + 46 tRNA(Gly) + 10 tRNA(His) + 36 tRNA(Ile) + 42 tRNA(Leu) + 22 tRNA(Lys) + 14 tRNA(Met) + 22 tRNA(Phe) + 24 tRNA(Pro) + 39 tRNA(Ser) + 21 tRNA(Thr) + 46 tRNA(Val) + 32 tRNA(Asp) + 33 tRNA (Glu) + PAS_chr1-1_0430_peptide  (cytoplasm)

15262. r_PAS_chr1-1_0432_peptide_translation
   1598 H2O + 799 ATP + 799 GTP + 16 L-Tyrosyl-tRNA(Tyr) + 30 L-Alanyl-tRNA(Ala) + 25 L-Arginyl-tRNA(Arg) + 22 L-Asparaginyl-tRNA(Asn) + 2 L-Cysteinyl-tRNA(Cys) + 10 L-Glutaminyl-tRNA(Gln) + 35 Glycyl-tRNA(Gly) + 5 L-Histidyl-tRNA(His) + 19 L-Isoleucyl-tRNA(Ile) + 35 L-Leucyl-tRNA(Leu) + 24 L-Lysine-tRNA (Lys) + 8 L-Methionyl-tRNA (Met) + 15 L-Phenylalanyl-tRNA(Phe) + 14 L-Prolyl-tRNA(Pro) + 30 L-Seryl-tRNA(Ser) + 25 L-Threonyl-tRNA(Thr) + 7 L-Tryptophanyl-tRNA(Trp) + 29 L-Valyl-tRNA(Val) + 16 L-Aspartyl-tRNA(Asp) + 32 L-Glutamyl-tRNA(Glu) -> 1598 H+ + 1598 Phosphate + 799 ADP + 799 GDP + 16 tRNA(Tyr) + 30 tRNA(Ala) + 25 tRNA(Arg) + 22 tRNA(Asn) + 2 tRNA(Cys) + 10 tRNA(Gln) + 35 tRNA(Gly) + 5 tRNA(His) + 19 tRNA(Ile) + 35 tRNA(Leu) + 24 tRNA(Lys) + 8 tRNA(Met) + 15 tRNA(Phe) + 14 tRNA(Pro) + 30 tRNA(Ser) + 25 tRNA(Thr) + 7 tRNA(Trp) + 29 tRNA(Val) + 16 tRNA(Asp) + 32 tRNA (Glu) + PAS_chr1-1_0432_peptide  (cytoplasm)

15263. r_PAS_chr1-1_0436_peptide_translation
   1314 H2O + 657 ATP + 657 GTP + 7 L-Tyrosyl-tRNA(Tyr) + 34 L-Alanyl-tRNA(Ala) + 22 L-Arginyl-tRNA(Arg) + 17 L-Asparaginyl-tRNA(Asn) + 7 L-Cysteinyl-tRNA(Cys) + 8 L-Glutaminyl-tRNA(Gln) + 16 Glycyl-tRNA(Gly) + 7 L-Histidyl-tRNA(His) + 32 L-Isoleucyl-tRNA(Ile) + 31 L-Leucyl-tRNA(Leu) + 16 L-Lysine-tRNA (Lys) + 8 L-Methionyl-tRNA (Met) + 6 L-Phenylalanyl-tRNA(Phe) + 9 L-Prolyl-tRNA(Pro) + 30 L-Seryl-tRNA(Ser) + 16 L-Threonyl-tRNA(Thr) + L-Tryptophanyl-tRNA(Trp) + 23 L-Valyl-tRNA(Val) + 22 L-Aspartyl-tRNA(Asp) + 16 L-Glutamyl-tRNA(Glu) -> 1314 H+ + 1314 Phosphate + 657 ADP + 657 GDP + 7 tRNA(Tyr) + 34 tRNA(Ala) + 22 tRNA(Arg) + 17 tRNA(Asn) + 7 tRNA(Cys) + 8 tRNA(Gln) + 16 tRNA(Gly) + 7 tRNA(His) + 32 tRNA(Ile) + 31 tRNA(Leu) + 16 tRNA(Lys) + 8 tRNA(Met) + 6 tRNA(Phe) + 9 tRNA(Pro) + 30 tRNA(Ser) + 16 tRNA(Thr) + tRNA(Trp) + 23 tRNA(Val) + 22 tRNA(Asp) + 16 tRNA (Glu) + PAS_chr1-1_0436_peptide  (cytoplasm)

15264. r_PAS_chr1-1_0447_peptide_translation
   1474 H2O + 737 ATP + 737 GTP + 8 L-Tyrosyl-tRNA(Tyr) + 29 L-Alanyl-tRNA(Ala) + 16 L-Arginyl-tRNA(Arg) + 13 L-Asparaginyl-tRNA(Asn) + 3 L-Cysteinyl-tRNA(Cys) + 9 L-Glutaminyl-tRNA(Gln) + 23 Glycyl-tRNA(Gly) + 10 L-Histidyl-tRNA(His) + 23 L-Isoleucyl-tRNA(Ile) + 36 L-Leucyl-tRNA(Leu) + 26 L-Lysine-tRNA (Lys) + 2 L-Methionyl-tRNA (Met) + 19 L-Phenylalanyl-tRNA(Phe) + 26 L-Prolyl-tRNA(Pro) + 21 L-Seryl-tRNA(Ser) + 21 L-Threonyl-tRNA(Thr) + 5 L-Tryptophanyl-tRNA(Trp) + 26 L-Valyl-tRNA(Val) + 25 L-Aspartyl-tRNA(Asp) + 27 L-Glutamyl-tRNA(Glu) -> 1474 H+ + 1474 Phosphate + 737 ADP + 737 GDP + 8 tRNA(Tyr) + 29 tRNA(Ala) + 16 tRNA(Arg) + 13 tRNA(Asn) + 3 tRNA(Cys) + 9 tRNA(Gln) + 23 tRNA(Gly) + 10 tRNA(His) + 23 tRNA(Ile) + 36 tRNA(Leu) + 26 tRNA(Lys) + 2 tRNA(Met) + 19 tRNA(Phe) + 26 tRNA(Pro) + 21 tRNA(Ser) + 21 tRNA(Thr) + 5 tRNA(Trp) + 26 tRNA(Val) + 25 tRNA(Asp) + 27 tRNA (Glu) + PAS_chr1-1_0447_peptide  (cytoplasm)

15265. r_PAS_chr1-1_0448_peptide_translation
   906 H2O + 453 ATP + 453 GTP + 6 L-Tyrosyl-tRNA(Tyr) + 16 L-Alanyl-tRNA(Ala) + 21 L-Arginyl-tRNA(Arg) + 7 L-Asparaginyl-tRNA(Asn) + 14 L-Glutaminyl-tRNA(Gln) + 11 Glycyl-tRNA(Gly) + 2 L-Histidyl-tRNA(His) + 10 L-Isoleucyl-tRNA(Ile) + 16 L-Leucyl-tRNA(Leu) + 11 L-Lysine-tRNA (Lys) + 3 L-Methionyl-tRNA (Met) + 12 L-Phenylalanyl-tRNA(Phe) + 14 L-Prolyl-tRNA(Pro) + 18 L-Seryl-tRNA(Ser) + 7 L-Threonyl-tRNA(Thr) + 7 L-Tryptophanyl-tRNA(Trp) + 18 L-Valyl-tRNA(Val) + 13 L-Aspartyl-tRNA(Asp) + 20 L-Glutamyl-tRNA(Glu) -> 906 H+ + 906 Phosphate + 453 ADP + 453 GDP + 6 tRNA(Tyr) + 16 tRNA(Ala) + 21 tRNA(Arg) + 7 tRNA(Asn) + 14 tRNA(Gln) + 11 tRNA(Gly) + 2 tRNA(His) + 10 tRNA(Ile) + 16 tRNA(Leu) + 11 tRNA(Lys) + 3 tRNA(Met) + 12 tRNA(Phe) + 14 tRNA(Pro) + 18 tRNA(Ser) + 7 tRNA(Thr) + 7 tRNA(Trp) + 18 tRNA(Val) + 13 tRNA(Asp) + 20 tRNA (Glu) + PAS_chr1-1_0448_peptide  (cytoplasm)

15266. r_PAS_chr1-1_0457_peptide_translation
   2194 H2O + 1097 ATP + 1097 GTP + 21 L-Tyrosyl-tRNA(Tyr) + 22 L-Alanyl-tRNA(Ala) + 39 L-Arginyl-tRNA(Arg) + 38 L-Asparaginyl-tRNA(Asn) + 4 L-Cysteinyl-tRNA(Cys) + 15 L-Glutaminyl-tRNA(Gln) + 21 Glycyl-tRNA(Gly) + 12 L-Histidyl-tRNA(His) + 35 L-Isoleucyl-tRNA(Ile) + 56 L-Leucyl-tRNA(Leu) + 37 L-Lysine-tRNA (Lys) + 13 L-Methionyl-tRNA (Met) + 20 L-Phenylalanyl-tRNA(Phe) + 23 L-Prolyl-tRNA(Pro) + 64 L-Seryl-tRNA(Ser) + 32 L-Threonyl-tRNA(Thr) + 4 L-Tryptophanyl-tRNA(Trp) + 32 L-Valyl-tRNA(Val) + 25 L-Aspartyl-tRNA(Asp) + 35 L-Glutamyl-tRNA(Glu) -> 2194 H+ + 2194 Phosphate + 1097 ADP + 1097 GDP + 21 tRNA(Tyr) + 22 tRNA(Ala) + 39 tRNA(Arg) + 38 tRNA(Asn) + 4 tRNA(Cys) + 15 tRNA(Gln) + 21 tRNA(Gly) + 12 tRNA(His) + 35 tRNA(Ile) + 56 tRNA(Leu) + 37 tRNA(Lys) + 13 tRNA(Met) + 20 tRNA(Phe) + 23 tRNA(Pro) + 64 tRNA(Ser) + 32 tRNA(Thr) + 4 tRNA(Trp) + 32 tRNA(Val) + 25 tRNA(Asp) + 35 tRNA (Glu) + PAS_chr1-1_0457_peptide  (cytoplasm)

15267. r_PAS_chr1-1_0459_peptide_translation
   1046 H2O + 523 ATP + 523 GTP + 7 L-Tyrosyl-tRNA(Tyr) + 21 L-Alanyl-tRNA(Ala) + 12 L-Arginyl-tRNA(Arg) + 11 L-Asparaginyl-tRNA(Asn) + L-Cysteinyl-tRNA(Cys) + 7 L-Glutaminyl-tRNA(Gln) + 17 Glycyl-tRNA(Gly) + 2 L-Histidyl-tRNA(His) + 15 L-Isoleucyl-tRNA(Ile) + 33 L-Leucyl-tRNA(Leu) + 18 L-Lysine-tRNA (Lys) + 4 L-Methionyl-tRNA (Met) + 17 L-Phenylalanyl-tRNA(Phe) + 11 L-Prolyl-tRNA(Pro) + 15 L-Seryl-tRNA(Ser) + 9 L-Threonyl-tRNA(Thr) + 2 L-Tryptophanyl-tRNA(Trp) + 27 L-Valyl-tRNA(Val) + 14 L-Aspartyl-tRNA(Asp) + 18 L-Glutamyl-tRNA(Glu) -> 1046 H+ + 1046 Phosphate + 523 ADP + 523 GDP + 7 tRNA(Tyr) + 21 tRNA(Ala) + 12 tRNA(Arg) + 11 tRNA(Asn) + tRNA(Cys) + 7 tRNA(Gln) + 17 tRNA(Gly) + 2 tRNA(His) + 15 tRNA(Ile) + 33 tRNA(Leu) + 18 tRNA(Lys) + 4 tRNA(Met) + 17 tRNA(Phe) + 11 tRNA(Pro) + 15 tRNA(Ser) + 9 tRNA(Thr) + 2 tRNA(Trp) + 27 tRNA(Val) + 14 tRNA(Asp) + 18 tRNA (Glu) + PAS_chr1-1_0459_peptide  (cytoplasm)

15268. r_PAS_chr1-1_0475_peptide_translation
   1882 H2O + 941 ATP + 941 GTP + 17 L-Tyrosyl-tRNA(Tyr) + 41 L-Alanyl-tRNA(Ala) + 22 L-Arginyl-tRNA(Arg) + 11 L-Asparaginyl-tRNA(Asn) + 15 L-Glutaminyl-tRNA(Gln) + 39 Glycyl-tRNA(Gly) + 12 L-Histidyl-tRNA(His) + 24 L-Isoleucyl-tRNA(Ile) + 55 L-Leucyl-tRNA(Leu) + 35 L-Lysine-tRNA (Lys) + 5 L-Methionyl-tRNA (Met) + 20 L-Phenylalanyl-tRNA(Phe) + 25 L-Prolyl-tRNA(Pro) + 33 L-Seryl-tRNA(Ser) + 22 L-Threonyl-tRNA(Thr) + 6 L-Tryptophanyl-tRNA(Trp) + 32 L-Valyl-tRNA(Val) + 16 L-Aspartyl-tRNA(Asp) + 40 L-Glutamyl-tRNA(Glu) -> 1882 H+ + 1882 Phosphate + 941 ADP + 941 GDP + 17 tRNA(Tyr) + 41 tRNA(Ala) + 22 tRNA(Arg) + 11 tRNA(Asn) + 15 tRNA(Gln) + 39 tRNA(Gly) + 12 tRNA(His) + 24 tRNA(Ile) + 55 tRNA(Leu) + 35 tRNA(Lys) + 5 tRNA(Met) + 20 tRNA(Phe) + 25 tRNA(Pro) + 33 tRNA(Ser) + 22 tRNA(Thr) + 6 tRNA(Trp) + 32 tRNA(Val) + 16 tRNA(Asp) + 40 tRNA (Glu) + PAS_chr1-1_0475_peptide  (cytoplasm)

15269. r_PAS_chr1-1_0484_peptide_translation
   706 H2O + 353 ATP + 353 GTP + 2 L-Tyrosyl-tRNA(Tyr) + 16 L-Alanyl-tRNA(Ala) + 6 L-Arginyl-tRNA(Arg) + 7 L-Asparaginyl-tRNA(Asn) + 10 L-Glutaminyl-tRNA(Gln) + 5 Glycyl-tRNA(Gly) + 2 L-Histidyl-tRNA(His) + 7 L-Isoleucyl-tRNA(Ile) + 19 L-Leucyl-tRNA(Leu) + 19 L-Lysine-tRNA (Lys) + 4 L-Methionyl-tRNA (Met) + 8 L-Phenylalanyl-tRNA(Phe) + 5 L-Prolyl-tRNA(Pro) + 12 L-Seryl-tRNA(Ser) + 15 L-Threonyl-tRNA(Thr) + 2 L-Tryptophanyl-tRNA(Trp) + 12 L-Valyl-tRNA(Val) + 11 L-Aspartyl-tRNA(Asp) + 14 L-Glutamyl-tRNA(Glu) -> 706 H+ + 706 Phosphate + 353 ADP + 353 GDP + 2 tRNA(Tyr) + 16 tRNA(Ala) + 6 tRNA(Arg) + 7 tRNA(Asn) + 10 tRNA(Gln) + 5 tRNA(Gly) + 2 tRNA(His) + 7 tRNA(Ile) + 19 tRNA(Leu) + 19 tRNA(Lys) + 4 tRNA(Met) + 8 tRNA(Phe) + 5 tRNA(Pro) + 12 tRNA(Ser) + 15 tRNA(Thr) + 2 tRNA(Trp) + 12 tRNA(Val) + 11 tRNA(Asp) + 14 tRNA (Glu) + PAS_chr1-1_0484_peptide  (cytoplasm)

15270. r_PAS_chr1-1_0490_peptide_translation
   1398 H2O + 699 ATP + 699 GTP + 12 L-Tyrosyl-tRNA(Tyr) + 31 L-Alanyl-tRNA(Ala) + 11 L-Arginyl-tRNA(Arg) + 14 L-Asparaginyl-tRNA(Asn) + 12 L-Cysteinyl-tRNA(Cys) + 3 L-Glutaminyl-tRNA(Gln) + 30 Glycyl-tRNA(Gly) + 10 L-Histidyl-tRNA(His) + 24 L-Isoleucyl-tRNA(Ile) + 27 L-Leucyl-tRNA(Leu) + 22 L-Lysine-tRNA (Lys) + 6 L-Methionyl-tRNA (Met) + 14 L-Phenylalanyl-tRNA(Phe) + 18 L-Prolyl-tRNA(Pro) + 21 L-Seryl-tRNA(Ser) + 14 L-Threonyl-tRNA(Thr) + 37 L-Valyl-tRNA(Val) + 19 L-Aspartyl-tRNA(Asp) + 24 L-Glutamyl-tRNA(Glu) -> 1398 H+ + 1398 Phosphate + 699 ADP + 699 GDP + 12 tRNA(Tyr) + 31 tRNA(Ala) + 11 tRNA(Arg) + 14 tRNA(Asn) + 12 tRNA(Cys) + 3 tRNA(Gln) + 30 tRNA(Gly) + 10 tRNA(His) + 24 tRNA(Ile) + 27 tRNA(Leu) + 22 tRNA(Lys) + 6 tRNA(Met) + 14 tRNA(Phe) + 18 tRNA(Pro) + 21 tRNA(Ser) + 14 tRNA(Thr) + 37 tRNA(Val) + 19 tRNA(Asp) + 24 tRNA (Glu) + PAS_chr1-1_0490_peptide  (cytoplasm)

15271. r_PAS_chr1-1_0498_peptide_translation
   1114 H2O + 557 ATP + 557 GTP + 11 L-Tyrosyl-tRNA(Tyr) + 18 L-Alanyl-tRNA(Ala) + 10 L-Arginyl-tRNA(Arg) + 7 L-Asparaginyl-tRNA(Asn) + 8 L-Cysteinyl-tRNA(Cys) + 9 L-Glutaminyl-tRNA(Gln) + 19 Glycyl-tRNA(Gly) + 5 L-Histidyl-tRNA(His) + 15 L-Isoleucyl-tRNA(Ile) + 36 L-Leucyl-tRNA(Leu) + 15 L-Lysine-tRNA (Lys) + 3 L-Methionyl-tRNA (Met) + 21 L-Phenylalanyl-tRNA(Phe) + 20 L-Prolyl-tRNA(Pro) + 19 L-Seryl-tRNA(Ser) + 17 L-Threonyl-tRNA(Thr) + 9 L-Tryptophanyl-tRNA(Trp) + 19 L-Valyl-tRNA(Val) + 10 L-Aspartyl-tRNA(Asp) + 7 L-Glutamyl-tRNA(Glu) -> 1114 H+ + 1114 Phosphate + 557 ADP + 557 GDP + 11 tRNA(Tyr) + 18 tRNA(Ala) + 10 tRNA(Arg) + 7 tRNA(Asn) + 8 tRNA(Cys) + 9 tRNA(Gln) + 19 tRNA(Gly) + 5 tRNA(His) + 15 tRNA(Ile) + 36 tRNA(Leu) + 15 tRNA(Lys) + 3 tRNA(Met) + 21 tRNA(Phe) + 20 tRNA(Pro) + 19 tRNA(Ser) + 17 tRNA(Thr) + 9 tRNA(Trp) + 19 tRNA(Val) + 10 tRNA(Asp) + 7 tRNA (Glu) + PAS_chr1-1_0498_peptide  (cytoplasm)

15272. r_PAS_chr1-3_0016_peptide_translation
   1026 H2O + 513 ATP + 513 GTP + 3 L-Tyrosyl-tRNA(Tyr) + 25 L-Alanyl-tRNA(Ala) + 8 L-Arginyl-tRNA(Arg) + 10 L-Asparaginyl-tRNA(Asn) + 10 L-Glutaminyl-tRNA(Gln) + 28 Glycyl-tRNA(Gly) + L-Histidyl-tRNA(His) + 18 L-Isoleucyl-tRNA(Ile) + 28 L-Leucyl-tRNA(Leu) + 17 L-Lysine-tRNA (Lys) + 3 L-Methionyl-tRNA (Met) + 10 L-Phenylalanyl-tRNA(Phe) + 8 L-Prolyl-tRNA(Pro) + 22 L-Seryl-tRNA(Ser) + 15 L-Threonyl-tRNA(Thr) + 2 L-Tryptophanyl-tRNA(Trp) + 21 L-Valyl-tRNA(Val) + 11 L-Aspartyl-tRNA(Asp) + 16 L-Glutamyl-tRNA(Glu) -> 1026 H+ + 1026 Phosphate + 513 ADP + 513 GDP + 3 tRNA(Tyr) + 25 tRNA(Ala) + 8 tRNA(Arg) + 10 tRNA(Asn) + 10 tRNA(Gln) + 28 tRNA(Gly) + tRNA(His) + 18 tRNA(Ile) + 28 tRNA(Leu) + 17 tRNA(Lys) + 3 tRNA(Met) + 10 tRNA(Phe) + 8 tRNA(Pro) + 22 tRNA(Ser) + 15 tRNA(Thr) + 2 tRNA(Trp) + 21 tRNA(Val) + 11 tRNA(Asp) + 16 tRNA (Glu) + PAS_chr1-3_0016_peptide  (cytoplasm)

15273. r_PAS_chr1-3_0023_peptide_translation
   2650 H2O + 1325 ATP + 1325 GTP + 15 L-Tyrosyl-tRNA(Tyr) + 60 L-Alanyl-tRNA(Ala) + 26 L-Arginyl-tRNA(Arg) + 25 L-Asparaginyl-tRNA(Asn) + 10 L-Cysteinyl-tRNA(Cys) + 16 L-Glutaminyl-tRNA(Gln) + 43 Glycyl-tRNA(Gly) + 22 L-Histidyl-tRNA(His) + 42 L-Isoleucyl-tRNA(Ile) + 63 L-Leucyl-tRNA(Leu) + 35 L-Lysine-tRNA (Lys) + 9 L-Methionyl-tRNA (Met) + 25 L-Phenylalanyl-tRNA(Phe) + 40 L-Prolyl-tRNA(Pro) + 53 L-Seryl-tRNA(Ser) + 44 L-Threonyl-tRNA(Thr) + 7 L-Tryptophanyl-tRNA(Trp) + 46 L-Valyl-tRNA(Val) + 39 L-Aspartyl-tRNA(Asp) + 42 L-Glutamyl-tRNA(Glu) -> 2650 H+ + 2650 Phosphate + 1325 ADP + 1325 GDP + 15 tRNA(Tyr) + 60 tRNA(Ala) + 26 tRNA(Arg) + 25 tRNA(Asn) + 10 tRNA(Cys) + 16 tRNA(Gln) + 43 tRNA(Gly) + 22 tRNA(His) + 42 tRNA(Ile) + 63 tRNA(Leu) + 35 tRNA(Lys) + 9 tRNA(Met) + 25 tRNA(Phe) + 40 tRNA(Pro) + 53 tRNA(Ser) + 44 tRNA(Thr) + 7 tRNA(Trp) + 46 tRNA(Val) + 39 tRNA(Asp) + 42 tRNA (Glu) + PAS_chr1-3_0023_peptide  (cytoplasm)

15274. r_PAS_chr1-3_0024_peptide_translation
   2022 H2O + 1011 ATP + 1011 GTP + 12 L-Tyrosyl-tRNA(Tyr) + 43 L-Alanyl-tRNA(Ala) + 13 L-Arginyl-tRNA(Arg) + 22 L-Asparaginyl-tRNA(Asn) + 8 L-Cysteinyl-tRNA(Cys) + 12 L-Glutaminyl-tRNA(Gln) + 46 Glycyl-tRNA(Gly) + 11 L-Histidyl-tRNA(His) + 32 L-Isoleucyl-tRNA(Ile) + 45 L-Leucyl-tRNA(Leu) + 37 L-Lysine-tRNA (Lys) + 11 L-Methionyl-tRNA (Met) + 23 L-Phenylalanyl-tRNA(Phe) + 17 L-Prolyl-tRNA(Pro) + 37 L-Seryl-tRNA(Ser) + 37 L-Threonyl-tRNA(Thr) + 4 L-Tryptophanyl-tRNA(Trp) + 40 L-Valyl-tRNA(Val) + 29 L-Aspartyl-tRNA(Asp) + 26 L-Glutamyl-tRNA(Glu) -> 2022 H+ + 2022 Phosphate + 1011 ADP + 1011 GDP + 12 tRNA(Tyr) + 43 tRNA(Ala) + 13 tRNA(Arg) + 22 tRNA(Asn) + 8 tRNA(Cys) + 12 tRNA(Gln) + 46 tRNA(Gly) + 11 tRNA(His) + 32 tRNA(Ile) + 45 tRNA(Leu) + 37 tRNA(Lys) + 11 tRNA(Met) + 23 tRNA(Phe) + 17 tRNA(Pro) + 37 tRNA(Ser) + 37 tRNA(Thr) + 4 tRNA(Trp) + 40 tRNA(Val) + 29 tRNA(Asp) + 26 tRNA (Glu) + PAS_chr1-3_0024_peptide  (cytoplasm)

15275. r_PAS_chr1-3_0028_peptide_translation
   1150 H2O + 575 ATP + 575 GTP + 8 L-Tyrosyl-tRNA(Tyr) + 20 L-Alanyl-tRNA(Ala) + 8 L-Arginyl-tRNA(Arg) + 15 L-Asparaginyl-tRNA(Asn) + 4 L-Cysteinyl-tRNA(Cys) + 10 L-Glutaminyl-tRNA(Gln) + 17 Glycyl-tRNA(Gly) + 6 L-Histidyl-tRNA(His) + 19 L-Isoleucyl-tRNA(Ile) + 18 L-Leucyl-tRNA(Leu) + 25 L-Lysine-tRNA (Lys) + 5 L-Methionyl-tRNA (Met) + 11 L-Phenylalanyl-tRNA(Phe) + 20 L-Prolyl-tRNA(Pro) + 16 L-Seryl-tRNA(Ser) + 17 L-Threonyl-tRNA(Thr) + 6 L-Tryptophanyl-tRNA(Trp) + 20 L-Valyl-tRNA(Val) + 18 L-Aspartyl-tRNA(Asp) + 24 L-Glutamyl-tRNA(Glu) -> 1150 H+ + 1150 Phosphate + 575 ADP + 575 GDP + 8 tRNA(Tyr) + 20 tRNA(Ala) + 8 tRNA(Arg) + 15 tRNA(Asn) + 4 tRNA(Cys) + 10 tRNA(Gln) + 17 tRNA(Gly) + 6 tRNA(His) + 19 tRNA(Ile) + 18 tRNA(Leu) + 25 tRNA(Lys) + 5 tRNA(Met) + 11 tRNA(Phe) + 20 tRNA(Pro) + 16 tRNA(Ser) + 17 tRNA(Thr) + 6 tRNA(Trp) + 20 tRNA(Val) + 18 tRNA(Asp) + 24 tRNA (Glu) + PAS_chr1-3_0028_peptide  (cytoplasm)

15276. r_PAS_chr1-3_0029_peptide_translation
   954 H2O + 477 ATP + 477 GTP + 5 L-Tyrosyl-tRNA(Tyr) + 17 L-Alanyl-tRNA(Ala) + 16 L-Arginyl-tRNA(Arg) + 11 L-Asparaginyl-tRNA(Asn) + 3 L-Cysteinyl-tRNA(Cys) + 11 L-Glutaminyl-tRNA(Gln) + 22 Glycyl-tRNA(Gly) + 5 L-Histidyl-tRNA(His) + 16 L-Isoleucyl-tRNA(Ile) + 18 L-Leucyl-tRNA(Leu) + 12 L-Lysine-tRNA (Lys) + 5 L-Methionyl-tRNA (Met) + 7 L-Phenylalanyl-tRNA(Phe) + 6 L-Prolyl-tRNA(Pro) + 15 L-Seryl-tRNA(Ser) + 12 L-Threonyl-tRNA(Thr) + 3 L-Tryptophanyl-tRNA(Trp) + 20 L-Valyl-tRNA(Val) + 17 L-Aspartyl-tRNA(Asp) + 17 L-Glutamyl-tRNA(Glu) -> 954 H+ + 954 Phosphate + 477 ADP + 477 GDP + 5 tRNA(Tyr) + 17 tRNA(Ala) + 16 tRNA(Arg) + 11 tRNA(Asn) + 3 tRNA(Cys) + 11 tRNA(Gln) + 22 tRNA(Gly) + 5 tRNA(His) + 16 tRNA(Ile) + 18 tRNA(Leu) + 12 tRNA(Lys) + 5 tRNA(Met) + 7 tRNA(Phe) + 6 tRNA(Pro) + 15 tRNA(Ser) + 12 tRNA(Thr) + 3 tRNA(Trp) + 20 tRNA(Val) + 17 tRNA(Asp) + 17 tRNA (Glu) + PAS_chr1-3_0029_peptide  (cytoplasm)

15277. r_PAS_chr1-3_0033_peptide_translation
   1378 H2O + 689 ATP + 689 GTP + 17 L-Tyrosyl-tRNA(Tyr) + 23 L-Alanyl-tRNA(Ala) + 11 L-Arginyl-tRNA(Arg) + 13 L-Asparaginyl-tRNA(Asn) + L-Cysteinyl-tRNA(Cys) + 6 L-Glutaminyl-tRNA(Gln) + 20 Glycyl-tRNA(Gly) + 13 L-Histidyl-tRNA(His) + 24 L-Isoleucyl-tRNA(Ile) + 26 L-Leucyl-tRNA(Leu) + 24 L-Lysine-tRNA (Lys) + 11 L-Methionyl-tRNA (Met) + 19 L-Phenylalanyl-tRNA(Phe) + 11 L-Prolyl-tRNA(Pro) + 25 L-Seryl-tRNA(Ser) + 18 L-Threonyl-tRNA(Thr) + 5 L-Tryptophanyl-tRNA(Trp) + 25 L-Valyl-tRNA(Val) + 28 L-Aspartyl-tRNA(Asp) + 24 L-Glutamyl-tRNA(Glu) -> 1378 H+ + 1378 Phosphate + 689 ADP + 689 GDP + 17 tRNA(Tyr) + 23 tRNA(Ala) + 11 tRNA(Arg) + 13 tRNA(Asn) + tRNA(Cys) + 6 tRNA(Gln) + 20 tRNA(Gly) + 13 tRNA(His) + 24 tRNA(Ile) + 26 tRNA(Leu) + 24 tRNA(Lys) + 11 tRNA(Met) + 19 tRNA(Phe) + 11 tRNA(Pro) + 25 tRNA(Ser) + 18 tRNA(Thr) + 5 tRNA(Trp) + 25 tRNA(Val) + 28 tRNA(Asp) + 24 tRNA (Glu) + PAS_chr1-3_0033_peptide  (cytoplasm)

15278. r_PAS_chr1-3_0052_peptide_translation
   1590 H2O + 795 ATP + 795 GTP + 11 L-Tyrosyl-tRNA(Tyr) + 27 L-Alanyl-tRNA(Ala) + 24 L-Arginyl-tRNA(Arg) + 21 L-Asparaginyl-tRNA(Asn) + 12 L-Cysteinyl-tRNA(Cys) + 11 L-Glutaminyl-tRNA(Gln) + 21 Glycyl-tRNA(Gly) + 10 L-Histidyl-tRNA(His) + 24 L-Isoleucyl-tRNA(Ile) + 35 L-Leucyl-tRNA(Leu) + 31 L-Lysine-tRNA (Lys) + 17 L-Methionyl-tRNA (Met) + 11 L-Phenylalanyl-tRNA(Phe) + 16 L-Prolyl-tRNA(Pro) + 27 L-Seryl-tRNA(Ser) + 32 L-Threonyl-tRNA(Thr) + 2 L-Tryptophanyl-tRNA(Trp) + 22 L-Valyl-tRNA(Val) + 14 L-Aspartyl-tRNA(Asp) + 29 L-Glutamyl-tRNA(Glu) -> 1590 H+ + 1590 Phosphate + 795 ADP + 795 GDP + 11 tRNA(Tyr) + 27 tRNA(Ala) + 24 tRNA(Arg) + 21 tRNA(Asn) + 12 tRNA(Cys) + 11 tRNA(Gln) + 21 tRNA(Gly) + 10 tRNA(His) + 24 tRNA(Ile) + 35 tRNA(Leu) + 31 tRNA(Lys) + 17 tRNA(Met) + 11 tRNA(Phe) + 16 tRNA(Pro) + 27 tRNA(Ser) + 32 tRNA(Thr) + 2 tRNA(Trp) + 22 tRNA(Val) + 14 tRNA(Asp) + 29 tRNA (Glu) + PAS_chr1-3_0052_peptide  (cytoplasm)

15279. r_PAS_chr1-3_0054_peptide_translation
   3338 H2O + 1669 ATP + 1669 GTP + 32 L-Tyrosyl-tRNA(Tyr) + 53 L-Alanyl-tRNA(Ala) + 40 L-Arginyl-tRNA(Arg) + 41 L-Asparaginyl-tRNA(Asn) + 9 L-Cysteinyl-tRNA(Cys) + 30 L-Glutaminyl-tRNA(Gln) + 47 Glycyl-tRNA(Gly) + 19 L-Histidyl-tRNA(His) + 50 L-Isoleucyl-tRNA(Ile) + 82 L-Leucyl-tRNA(Leu) + 63 L-Lysine-tRNA (Lys) + 20 L-Methionyl-tRNA (Met) + 34 L-Phenylalanyl-tRNA(Phe) + 42 L-Prolyl-tRNA(Pro) + 49 L-Seryl-tRNA(Ser) + 42 L-Threonyl-tRNA(Thr) + 19 L-Tryptophanyl-tRNA(Trp) + 55 L-Valyl-tRNA(Val) + 52 L-Aspartyl-tRNA(Asp) + 55 L-Glutamyl-tRNA(Glu) -> 3338 H+ + 3338 Phosphate + 1669 ADP + 1669 GDP + 32 tRNA(Tyr) + 53 tRNA(Ala) + 40 tRNA(Arg) + 41 tRNA(Asn) + 9 tRNA(Cys) + 30 tRNA(Gln) + 47 tRNA(Gly) + 19 tRNA(His) + 50 tRNA(Ile) + 82 tRNA(Leu) + 63 tRNA(Lys) + 20 tRNA(Met) + 34 tRNA(Phe) + 42 tRNA(Pro) + 49 tRNA(Ser) + 42 tRNA(Thr) + 19 tRNA(Trp) + 55 tRNA(Val) + 52 tRNA(Asp) + 55 tRNA (Glu) + PAS_chr1-3_0054_peptide  (cytoplasm)

15280. r_PAS_chr1-3_0066_peptide_translation
   3422 H2O + 1711 ATP + 1711 GTP + 34 L-Tyrosyl-tRNA(Tyr) + 39 L-Alanyl-tRNA(Ala) + 36 L-Arginyl-tRNA(Arg) + 48 L-Asparaginyl-tRNA(Asn) + 7 L-Cysteinyl-tRNA(Cys) + 37 L-Glutaminyl-tRNA(Gln) + 50 Glycyl-tRNA(Gly) + 21 L-Histidyl-tRNA(His) + 63 L-Isoleucyl-tRNA(Ile) + 96 L-Leucyl-tRNA(Leu) + 36 L-Lysine-tRNA (Lys) + 23 L-Methionyl-tRNA (Met) + 58 L-Phenylalanyl-tRNA(Phe) + 21 L-Prolyl-tRNA(Pro) + 70 L-Seryl-tRNA(Ser) + 49 L-Threonyl-tRNA(Thr) + 13 L-Tryptophanyl-tRNA(Trp) + 59 L-Valyl-tRNA(Val) + 48 L-Aspartyl-tRNA(Asp) + 47 L-Glutamyl-tRNA(Glu) -> 3422 H+ + 3422 Phosphate + 1711 ADP + 1711 GDP + 34 tRNA(Tyr) + 39 tRNA(Ala) + 36 tRNA(Arg) + 48 tRNA(Asn) + 7 tRNA(Cys) + 37 tRNA(Gln) + 50 tRNA(Gly) + 21 tRNA(His) + 63 tRNA(Ile) + 96 tRNA(Leu) + 36 tRNA(Lys) + 23 tRNA(Met) + 58 tRNA(Phe) + 21 tRNA(Pro) + 70 tRNA(Ser) + 49 tRNA(Thr) + 13 tRNA(Trp) + 59 tRNA(Val) + 48 tRNA(Asp) + 47 tRNA (Glu) + PAS_chr1-3_0066_peptide  (cytoplasm)

15281. r_PAS_chr1-3_0070_peptide_translation
   1166 H2O + 583 ATP + 583 GTP + 14 L-Tyrosyl-tRNA(Tyr) + 13 L-Alanyl-tRNA(Ala) + 8 L-Arginyl-tRNA(Arg) + 22 L-Asparaginyl-tRNA(Asn) + L-Cysteinyl-tRNA(Cys) + 9 L-Glutaminyl-tRNA(Gln) + 18 Glycyl-tRNA(Gly) + 7 L-Histidyl-tRNA(His) + 18 L-Isoleucyl-tRNA(Ile) + 22 L-Leucyl-tRNA(Leu) + 26 L-Lysine-tRNA (Lys) + 5 L-Methionyl-tRNA (Met) + 15 L-Phenylalanyl-tRNA(Phe) + 14 L-Prolyl-tRNA(Pro) + 16 L-Seryl-tRNA(Ser) + 16 L-Threonyl-tRNA(Thr) + 5 L-Tryptophanyl-tRNA(Trp) + 20 L-Valyl-tRNA(Val) + 18 L-Aspartyl-tRNA(Asp) + 24 L-Glutamyl-tRNA(Glu) -> 1166 H+ + 1166 Phosphate + 583 ADP + 583 GDP + 14 tRNA(Tyr) + 13 tRNA(Ala) + 8 tRNA(Arg) + 22 tRNA(Asn) + tRNA(Cys) + 9 tRNA(Gln) + 18 tRNA(Gly) + 7 tRNA(His) + 18 tRNA(Ile) + 22 tRNA(Leu) + 26 tRNA(Lys) + 5 tRNA(Met) + 15 tRNA(Phe) + 14 tRNA(Pro) + 16 tRNA(Ser) + 16 tRNA(Thr) + 5 tRNA(Trp) + 20 tRNA(Val) + 18 tRNA(Asp) + 24 tRNA (Glu) + PAS_chr1-3_0070_peptide  (cytoplasm)

15282. r_PAS_chr1-3_0078_peptide_translation
   2174 H2O + 1087 ATP + 1087 GTP + 11 L-Tyrosyl-tRNA(Tyr) + 38 L-Alanyl-tRNA(Ala) + 29 L-Arginyl-tRNA(Arg) + 18 L-Asparaginyl-tRNA(Asn) + 9 L-Cysteinyl-tRNA(Cys) + 30 L-Glutaminyl-tRNA(Gln) + 38 Glycyl-tRNA(Gly) + 8 L-Histidyl-tRNA(His) + 30 L-Isoleucyl-tRNA(Ile) + 70 L-Leucyl-tRNA(Leu) + 29 L-Lysine-tRNA (Lys) + 5 L-Methionyl-tRNA (Met) + 15 L-Phenylalanyl-tRNA(Phe) + 23 L-Prolyl-tRNA(Pro) + 39 L-Seryl-tRNA(Ser) + 28 L-Threonyl-tRNA(Thr) + 4 L-Tryptophanyl-tRNA(Trp) + 50 L-Valyl-tRNA(Val) + 33 L-Aspartyl-tRNA(Asp) + 36 L-Glutamyl-tRNA(Glu) -> 2174 H+ + 2174 Phosphate + 1087 ADP + 1087 GDP + 11 tRNA(Tyr) + 38 tRNA(Ala) + 29 tRNA(Arg) + 18 tRNA(Asn) + 9 tRNA(Cys) + 30 tRNA(Gln) + 38 tRNA(Gly) + 8 tRNA(His) + 30 tRNA(Ile) + 70 tRNA(Leu) + 29 tRNA(Lys) + 5 tRNA(Met) + 15 tRNA(Phe) + 23 tRNA(Pro) + 39 tRNA(Ser) + 28 tRNA(Thr) + 4 tRNA(Trp) + 50 tRNA(Val) + 33 tRNA(Asp) + 36 tRNA (Glu) + PAS_chr1-3_0078_peptide  (cytoplasm)

15283. r_PAS_chr1-3_0081_peptide_translation
   2734 H2O + 1367 ATP + 1367 GTP + 23 L-Tyrosyl-tRNA(Tyr) + 53 L-Alanyl-tRNA(Ala) + 35 L-Arginyl-tRNA(Arg) + 23 L-Asparaginyl-tRNA(Asn) + 8 L-Cysteinyl-tRNA(Cys) + 21 L-Glutaminyl-tRNA(Gln) + 37 Glycyl-tRNA(Gly) + 11 L-Histidyl-tRNA(His) + 50 L-Isoleucyl-tRNA(Ile) + 73 L-Leucyl-tRNA(Leu) + 51 L-Lysine-tRNA (Lys) + 14 L-Methionyl-tRNA (Met) + 32 L-Phenylalanyl-tRNA(Phe) + 33 L-Prolyl-tRNA(Pro) + 52 L-Seryl-tRNA(Ser) + 45 L-Threonyl-tRNA(Thr) + 4 L-Tryptophanyl-tRNA(Trp) + 47 L-Valyl-tRNA(Val) + 23 L-Aspartyl-tRNA(Asp) + 48 L-Glutamyl-tRNA(Glu) -> 2734 H+ + 2734 Phosphate + 1367 ADP + 1367 GDP + 23 tRNA(Tyr) + 53 tRNA(Ala) + 35 tRNA(Arg) + 23 tRNA(Asn) + 8 tRNA(Cys) + 21 tRNA(Gln) + 37 tRNA(Gly) + 11 tRNA(His) + 50 tRNA(Ile) + 73 tRNA(Leu) + 51 tRNA(Lys) + 14 tRNA(Met) + 32 tRNA(Phe) + 33 tRNA(Pro) + 52 tRNA(Ser) + 45 tRNA(Thr) + 4 tRNA(Trp) + 47 tRNA(Val) + 23 tRNA(Asp) + 48 tRNA (Glu) + PAS_chr1-3_0081_peptide  (cytoplasm)

15284. r_PAS_chr1-3_0083_peptide_translation
   8830 H2O + 4415 ATP + 4415 GTP + 94 L-Tyrosyl-tRNA(Tyr) + 100 L-Alanyl-tRNA(Ala) + 106 L-Arginyl-tRNA(Arg) + 131 L-Asparaginyl-tRNA(Asn) + 38 L-Cysteinyl-tRNA(Cys) + 86 L-Glutaminyl-tRNA(Gln) + 98 Glycyl-tRNA(Gly) + 44 L-Histidyl-tRNA(His) + 137 L-Isoleucyl-tRNA(Ile) + 233 L-Leucyl-tRNA(Leu) + 176 L-Lysine-tRNA (Lys) + 43 L-Methionyl-tRNA (Met) + 109 L-Phenylalanyl-tRNA(Phe) + 82 L-Prolyl-tRNA(Pro) + 162 L-Seryl-tRNA(Ser) + 117 L-Threonyl-tRNA(Thr) + 28 L-Tryptophanyl-tRNA(Trp) + 122 L-Valyl-tRNA(Val) + 131 L-Aspartyl-tRNA(Asp) + 170 L-Glutamyl-tRNA(Glu) -> 8830 H+ + 8830 Phosphate + 4415 ADP + 4415 GDP + 94 tRNA(Tyr) + 100 tRNA(Ala) + 106 tRNA(Arg) + 131 tRNA(Asn) + 38 tRNA(Cys) + 86 tRNA(Gln) + 98 tRNA(Gly) + 44 tRNA(His) + 137 tRNA(Ile) + 233 tRNA(Leu) + 176 tRNA(Lys) + 43 tRNA(Met) + 109 tRNA(Phe) + 82 tRNA(Pro) + 162 tRNA(Ser) + 117 tRNA(Thr) + 28 tRNA(Trp) + 122 tRNA(Val) + 131 tRNA(Asp) + 170 tRNA (Glu) + PAS_chr1-3_0083_peptide  (cytoplasm)

15285. r_PAS_chr1-3_0094_peptide_translation
   1770 H2O + 885 ATP + 885 GTP + 7 L-Tyrosyl-tRNA(Tyr) + 49 L-Alanyl-tRNA(Ala) + 23 L-Arginyl-tRNA(Arg) + 13 L-Asparaginyl-tRNA(Asn) + 11 L-Glutaminyl-tRNA(Gln) + 27 Glycyl-tRNA(Gly) + 2 L-Histidyl-tRNA(His) + 25 L-Isoleucyl-tRNA(Ile) + 33 L-Leucyl-tRNA(Leu) + 38 L-Lysine-tRNA (Lys) + 19 L-Methionyl-tRNA (Met) + 15 L-Phenylalanyl-tRNA(Phe) + 29 L-Prolyl-tRNA(Pro) + 26 L-Seryl-tRNA(Ser) + 32 L-Threonyl-tRNA(Thr) + L-Tryptophanyl-tRNA(Trp) + 32 L-Valyl-tRNA(Val) + 20 L-Aspartyl-tRNA(Asp) + 40 L-Glutamyl-tRNA(Glu) -> 1770 H+ + 1770 Phosphate + 885 ADP + 885 GDP + 7 tRNA(Tyr) + 49 tRNA(Ala) + 23 tRNA(Arg) + 13 tRNA(Asn) + 11 tRNA(Gln) + 27 tRNA(Gly) + 2 tRNA(His) + 25 tRNA(Ile) + 33 tRNA(Leu) + 38 tRNA(Lys) + 19 tRNA(Met) + 15 tRNA(Phe) + 29 tRNA(Pro) + 26 tRNA(Ser) + 32 tRNA(Thr) + tRNA(Trp) + 32 tRNA(Val) + 20 tRNA(Asp) + 40 tRNA (Glu) + PAS_chr1-3_0094_peptide  (cytoplasm)

15286. r_PAS_chr1-3_0100_peptide_translation
   7354 H2O + 3677 ATP + 3677 GTP + 70 L-Tyrosyl-tRNA(Tyr) + 105 L-Alanyl-tRNA(Ala) + 80 L-Arginyl-tRNA(Arg) + 95 L-Asparaginyl-tRNA(Asn) + 33 L-Cysteinyl-tRNA(Cys) + 68 L-Glutaminyl-tRNA(Gln) + 74 Glycyl-tRNA(Gly) + 41 L-Histidyl-tRNA(His) + 123 L-Isoleucyl-tRNA(Ile) + 222 L-Leucyl-tRNA(Leu) + 110 L-Lysine-tRNA (Lys) + 30 L-Methionyl-tRNA (Met) + 116 L-Phenylalanyl-tRNA(Phe) + 74 L-Prolyl-tRNA(Pro) + 170 L-Seryl-tRNA(Ser) + 102 L-Threonyl-tRNA(Thr) + 16 L-Tryptophanyl-tRNA(Trp) + 106 L-Valyl-tRNA(Val) + 95 L-Aspartyl-tRNA(Asp) + 108 L-Glutamyl-tRNA(Glu) -> 7354 H+ + 7354 Phosphate + 3677 ADP + 3677 GDP + 70 tRNA(Tyr) + 105 tRNA(Ala) + 80 tRNA(Arg) + 95 tRNA(Asn) + 33 tRNA(Cys) + 68 tRNA(Gln) + 74 tRNA(Gly) + 41 tRNA(His) + 123 tRNA(Ile) + 222 tRNA(Leu) + 110 tRNA(Lys) + 30 tRNA(Met) + 116 tRNA(Phe) + 74 tRNA(Pro) + 170 tRNA(Ser) + 102 tRNA(Thr) + 16 tRNA(Trp) + 106 tRNA(Val) + 95 tRNA(Asp) + 108 tRNA (Glu) + PAS_chr1-3_0100_peptide  (cytoplasm)

15287. r_PAS_chr1-3_0104_peptide_translation
   3126 H2O + 1563 ATP + 1563 GTP + 25 L-Tyrosyl-tRNA(Tyr) + 73 L-Alanyl-tRNA(Ala) + 31 L-Arginyl-tRNA(Arg) + 43 L-Asparaginyl-tRNA(Asn) + 9 L-Cysteinyl-tRNA(Cys) + 23 L-Glutaminyl-tRNA(Gln) + 74 Glycyl-tRNA(Gly) + 16 L-Histidyl-tRNA(His) + 49 L-Isoleucyl-tRNA(Ile) + 64 L-Leucyl-tRNA(Leu) + 46 L-Lysine-tRNA (Lys) + 17 L-Methionyl-tRNA (Met) + 25 L-Phenylalanyl-tRNA(Phe) + 42 L-Prolyl-tRNA(Pro) + 43 L-Seryl-tRNA(Ser) + 51 L-Threonyl-tRNA(Thr) + 10 L-Tryptophanyl-tRNA(Trp) + 49 L-Valyl-tRNA(Val) + 49 L-Aspartyl-tRNA(Asp) + 42 L-Glutamyl-tRNA(Glu) -> 3126 H+ + 3126 Phosphate + 1563 ADP + 1563 GDP + 25 tRNA(Tyr) + 73 tRNA(Ala) + 31 tRNA(Arg) + 43 tRNA(Asn) + 9 tRNA(Cys) + 23 tRNA(Gln) + 74 tRNA(Gly) + 16 tRNA(His) + 49 tRNA(Ile) + 64 tRNA(Leu) + 46 tRNA(Lys) + 17 tRNA(Met) + 25 tRNA(Phe) + 42 tRNA(Pro) + 43 tRNA(Ser) + 51 tRNA(Thr) + 10 tRNA(Trp) + 49 tRNA(Val) + 49 tRNA(Asp) + 42 tRNA (Glu) + PAS_chr1-3_0104_peptide  (cytoplasm)

15288. r_PAS_chr1-3_0117_peptide_translation
   322 H2O + 161 ATP + 161 GTP + 8 L-Tyrosyl-tRNA(Tyr) + 8 L-Alanyl-tRNA(Ala) + 6 L-Arginyl-tRNA(Arg) + 2 L-Asparaginyl-tRNA(Asn) + L-Glutaminyl-tRNA(Gln) + 4 Glycyl-tRNA(Gly) + 4 L-Histidyl-tRNA(His) + 3 L-Isoleucyl-tRNA(Ile) + 7 L-Leucyl-tRNA(Leu) + 3 L-Lysine-tRNA (Lys) + 4 L-Methionyl-tRNA (Met) + 3 L-Phenylalanyl-tRNA(Phe) + 9 L-Prolyl-tRNA(Pro) + 2 L-Seryl-tRNA(Ser) + 4 L-Threonyl-tRNA(Thr) + L-Tryptophanyl-tRNA(Trp) + 4 L-Valyl-tRNA(Val) + 6 L-Aspartyl-tRNA(Asp) + L-Glutamyl-tRNA(Glu) -> 322 H+ + 322 Phosphate + 161 ADP + 161 GDP + 8 tRNA(Tyr) + 8 tRNA(Ala) + 6 tRNA(Arg) + 2 tRNA(Asn) + tRNA(Gln) + 4 tRNA(Gly) + 4 tRNA(His) + 3 tRNA(Ile) + 7 tRNA(Leu) + 3 tRNA(Lys) + 4 tRNA(Met) + 3 tRNA(Phe) + 9 tRNA(Pro) + 2 tRNA(Ser) + 4 tRNA(Thr) + tRNA(Trp) + 4 tRNA(Val) + 6 tRNA(Asp) + tRNA (Glu) + PAS_chr1-3_0117_peptide  (cytoplasm)

15289. r_PAS_chr1-3_0122_peptide_translation
   2018 H2O + 1009 ATP + 1009 GTP + 12 L-Tyrosyl-tRNA(Tyr) + 24 L-Alanyl-tRNA(Ala) + 24 L-Arginyl-tRNA(Arg) + 28 L-Asparaginyl-tRNA(Asn) + 3 L-Cysteinyl-tRNA(Cys) + 20 L-Glutaminyl-tRNA(Gln) + 32 Glycyl-tRNA(Gly) + 16 L-Histidyl-tRNA(His) + 32 L-Isoleucyl-tRNA(Ile) + 53 L-Leucyl-tRNA(Leu) + 35 L-Lysine-tRNA (Lys) + 9 L-Methionyl-tRNA (Met) + 22 L-Phenylalanyl-tRNA(Phe) + 17 L-Prolyl-tRNA(Pro) + 36 L-Seryl-tRNA(Ser) + 32 L-Threonyl-tRNA(Thr) + 3 L-Tryptophanyl-tRNA(Trp) + 43 L-Valyl-tRNA(Val) + 33 L-Aspartyl-tRNA(Asp) + 30 L-Glutamyl-tRNA(Glu) -> 2018 H+ + 2018 Phosphate + 1009 ADP + 1009 GDP + 12 tRNA(Tyr) + 24 tRNA(Ala) + 24 tRNA(Arg) + 28 tRNA(Asn) + 3 tRNA(Cys) + 20 tRNA(Gln) + 32 tRNA(Gly) + 16 tRNA(His) + 32 tRNA(Ile) + 53 tRNA(Leu) + 35 tRNA(Lys) + 9 tRNA(Met) + 22 tRNA(Phe) + 17 tRNA(Pro) + 36 tRNA(Ser) + 32 tRNA(Thr) + 3 tRNA(Trp) + 43 tRNA(Val) + 33 tRNA(Asp) + 30 tRNA (Glu) + PAS_chr1-3_0122_peptide  (cytoplasm)

15290. r_PAS_chr1-3_0130_peptide_translation
   1150 H2O + 575 ATP + 575 GTP + 14 L-Tyrosyl-tRNA(Tyr) + 13 L-Alanyl-tRNA(Ala) + 13 L-Arginyl-tRNA(Arg) + 14 L-Asparaginyl-tRNA(Asn) + 5 L-Cysteinyl-tRNA(Cys) + 7 L-Glutaminyl-tRNA(Gln) + 11 Glycyl-tRNA(Gly) + 10 L-Histidyl-tRNA(His) + 19 L-Isoleucyl-tRNA(Ile) + 38 L-Leucyl-tRNA(Leu) + 23 L-Lysine-tRNA (Lys) + 8 L-Methionyl-tRNA (Met) + 11 L-Phenylalanyl-tRNA(Phe) + 11 L-Prolyl-tRNA(Pro) + 18 L-Seryl-tRNA(Ser) + 8 L-Threonyl-tRNA(Thr) + 2 L-Tryptophanyl-tRNA(Trp) + 17 L-Valyl-tRNA(Val) + 26 L-Aspartyl-tRNA(Asp) + 19 L-Glutamyl-tRNA(Glu) -> 1150 H+ + 1150 Phosphate + 575 ADP + 575 GDP + 14 tRNA(Tyr) + 13 tRNA(Ala) + 13 tRNA(Arg) + 14 tRNA(Asn) + 5 tRNA(Cys) + 7 tRNA(Gln) + 11 tRNA(Gly) + 10 tRNA(His) + 19 tRNA(Ile) + 38 tRNA(Leu) + 23 tRNA(Lys) + 8 tRNA(Met) + 11 tRNA(Phe) + 11 tRNA(Pro) + 18 tRNA(Ser) + 8 tRNA(Thr) + 2 tRNA(Trp) + 17 tRNA(Val) + 26 tRNA(Asp) + 19 tRNA (Glu) + PAS_chr1-3_0130_peptide  (cytoplasm)

15291. r_PAS_chr1-3_0138_peptide_translation
   1610 H2O + 805 ATP + 805 GTP + 23 L-Tyrosyl-tRNA(Tyr) + 14 L-Alanyl-tRNA(Ala) + 20 L-Arginyl-tRNA(Arg) + 19 L-Asparaginyl-tRNA(Asn) + 7 L-Cysteinyl-tRNA(Cys) + 16 L-Glutaminyl-tRNA(Gln) + 22 Glycyl-tRNA(Gly) + 8 L-Histidyl-tRNA(His) + 21 L-Isoleucyl-tRNA(Ile) + 32 L-Leucyl-tRNA(Leu) + 25 L-Lysine-tRNA (Lys) + 15 L-Methionyl-tRNA (Met) + 28 L-Phenylalanyl-tRNA(Phe) + 13 L-Prolyl-tRNA(Pro) + 36 L-Seryl-tRNA(Ser) + 17 L-Threonyl-tRNA(Thr) + 6 L-Tryptophanyl-tRNA(Trp) + 20 L-Valyl-tRNA(Val) + 32 L-Aspartyl-tRNA(Asp) + 28 L-Glutamyl-tRNA(Glu) -> 1610 H+ + 1610 Phosphate + 805 ADP + 805 GDP + 23 tRNA(Tyr) + 14 tRNA(Ala) + 20 tRNA(Arg) + 19 tRNA(Asn) + 7 tRNA(Cys) + 16 tRNA(Gln) + 22 tRNA(Gly) + 8 tRNA(His) + 21 tRNA(Ile) + 32 tRNA(Leu) + 25 tRNA(Lys) + 15 tRNA(Met) + 28 tRNA(Phe) + 13 tRNA(Pro) + 36 tRNA(Ser) + 17 tRNA(Thr) + 6 tRNA(Trp) + 20 tRNA(Val) + 32 tRNA(Asp) + 28 tRNA (Glu) + PAS_chr1-3_0138_peptide  (cytoplasm)

15292. r_PAS_chr1-3_0153_peptide_translation
   2038 H2O + 1019 ATP + 1019 GTP + 22 L-Tyrosyl-tRNA(Tyr) + 26 L-Alanyl-tRNA(Ala) + 20 L-Arginyl-tRNA(Arg) + 22 L-Asparaginyl-tRNA(Asn) + 10 L-Cysteinyl-tRNA(Cys) + 9 L-Glutaminyl-tRNA(Gln) + 47 Glycyl-tRNA(Gly) + 6 L-Histidyl-tRNA(His) + 49 L-Isoleucyl-tRNA(Ile) + 63 L-Leucyl-tRNA(Leu) + 15 L-Lysine-tRNA (Lys) + 14 L-Methionyl-tRNA (Met) + 37 L-Phenylalanyl-tRNA(Phe) + 18 L-Prolyl-tRNA(Pro) + 45 L-Seryl-tRNA(Ser) + 31 L-Threonyl-tRNA(Thr) + 10 L-Tryptophanyl-tRNA(Trp) + 32 L-Valyl-tRNA(Val) + 12 L-Aspartyl-tRNA(Asp) + 21 L-Glutamyl-tRNA(Glu) -> 2038 H+ + 2038 Phosphate + 1019 ADP + 1019 GDP + 22 tRNA(Tyr) + 26 tRNA(Ala) + 20 tRNA(Arg) + 22 tRNA(Asn) + 10 tRNA(Cys) + 9 tRNA(Gln) + 47 tRNA(Gly) + 6 tRNA(His) + 49 tRNA(Ile) + 63 tRNA(Leu) + 15 tRNA(Lys) + 14 tRNA(Met) + 37 tRNA(Phe) + 18 tRNA(Pro) + 45 tRNA(Ser) + 31 tRNA(Thr) + 10 tRNA(Trp) + 32 tRNA(Val) + 12 tRNA(Asp) + 21 tRNA (Glu) + PAS_chr1-3_0153_peptide  (cytoplasm)